Taurine and hypotaurine metabolism in Clostridium botulinum (strain Langeland / NCTC 10281 / Type F)
Subsystem of Path2Models BMID000000140662, a genome-scale metabolic model of Clostridium botulinum (strain Langeland / NCTC 10281 / Type F). It holds 5 reactions and 14 genes.
The model assigns no subsystems; reactions are grouped by the KEGG pathway of their KEGG reaction, so a group may be only a fragment of its pathway. Arrows are two-way because the pipeline did not curate directions.

- H2O + NAD(+) + L-glutamate ⇌ H(+) + NADH(2-) + NH4(+) + 2-oxoglutarate in the intracellular. L-glutamate:NAD+ oxidoreductase (deaminating) (EC 1.4.1.2, 1.4.1.3, 1.4.1.4), encoded by CLI_1806 or CLI_1096 or CLI_1722 or CLI_1799 or CLI_2454 or CLI_3474 or MetaCyc_GJIE_1782_MONOMER.
- CoA + acetyl phosphate(2-) ⇌ acetyl-CoA(4-) + phosphate in the intracellular. acetyl-CoA:phosphate acetyltransferase (EC 2.3.1.8), encoded by CLI_2150 or CLI_2517 or MetaCyc_GJIE_3144_MONOMER or MetaCyc_GJIE_2486_MONOMER.
- H(+) + L-cysteate(1-) ⇌ CO(2) + taurine in the intracellular. 3-Sulfo-L-alanine carboxy-lyase (taurine-forming) (EC 4.1.1.-, 4.1.1.15, 4.1.1.29), encoded by CLI_1981.
- H(+) + 3-sulfino-L-alanine ⇌ CO(2) + hypotaurine zwitterion in the intracellular. 3-Sulfino-L-alanine carboxy-lyase (EC 4.1.1.15, 4.1.1.29), encoded by CLI_1981.
- acetyl phosphate(2-) + ADP ⇌ acetate + ATP in the intracellular. ATP:acetate phosphotransferase (EC 2.7.2.1, 2.7.2.15), encoded by CLI_2516 or MetaCyc_GJIE_2485_MONOMER.